# Cationic antimicrobial peptide (CAMP) resistance - Chlamydia trachomatis G/9768
KEGG pathway ctw01503
Organism: Chlamydia trachomatis G/9768 (Prokaryotes > Bacteria > Chlamydiota > Chlamydia)
The steps and any description are KEGG's general ones. This genome's genes are matched to them by orthology.
Class: Human Diseases > Drug resistance: antimicrobial

Interactions and regulation (reference wiring, genes placed by orthology)
G9768_02785 [lpxA] activates KDO2-lipid A.

Genes
G9768_01375: N-acetylmuramoyl-L-alanine amidase [K01448; EC 3.5.1.28]
G9768_04375: serine protease [K04771; EC 3.4.21.107]
G9768_02785: UDP-N-acetylglucosamine acyltransferase [K00677; EC 2.3.1.129]
